Histidine metabolism in an organism or community that the file does not name
Subsystem of Model Exported from COBRA Toolbox (emilpaulitz/PCM), a genome-scale metabolic model of an organism or community that the file does not name. It holds 15 reactions and 8 genes.

1. 1-(5-phospho-D-ribosyl)-ATP:diphosphate phospho-alpha-D-ribosyl-transferase, EC 2.4.2.17
   Diphosphate, Pyrophosphate + 1-(5-Phospho-D-ribosyl)-ATP + 3.84815 prot_G00134 -> Adenosine 5-triphosphate + 6 H+, proton + 5-Phosphoribosyl 1-pyrophosphate  (chloroplast)
   Genes: ATBay_0_1G18710
   Rhea 18473, 18474; KEGG R01071; MetaNetX MNXR153057

2. 1-(5-phospho-D-ribosyl)-ATP:diphosphate phospho-alpha-D-ribosyl-transferase (reversible), EC 2.4.2.17
   Adenosine 5-triphosphate + 6 H+, proton + 5-Phosphoribosyl 1-pyrophosphate + 3.84815 prot_G00134 -> Diphosphate, Pyrophosphate + 1-(5-Phospho-D-ribosyl)-ATP  (chloroplast)
   Genes: ATBay_0_1G18710
   Rhea 18473, 18474; KEGG R01071; MetaNetX MNXR153057

3. 1-(5-phospho-D-ribosyl)-ATP:diphosphate phospho-alpha-D-ribosyl-transferase, EC 2.4.2.17
   Diphosphate, Pyrophosphate + 1-(5-Phospho-D-ribosyl)-ATP + 3.81389 prot_G00375 -> Adenosine 5-triphosphate + 6 H+, proton + 5-Phosphoribosyl 1-pyrophosphate  (chloroplast)
   Genes: ATBay_0_1G52570
   Rhea 18473, 18474; KEGG R01071; MetaNetX MNXR153057

4. 1-(5-phospho-D-ribosyl)-ATP:diphosphate phospho-alpha-D-ribosyl-transferase (reversible), EC 2.4.2.17
   Adenosine 5-triphosphate + 6 H+, proton + 5-Phosphoribosyl 1-pyrophosphate + 3.81389 prot_G00375 -> Diphosphate, Pyrophosphate + 1-(5-Phospho-D-ribosyl)-ATP  (chloroplast)
   Genes: ATBay_0_1G52570
   Rhea 18473, 18474; KEGG R01071; MetaNetX MNXR153057

5. Phosphoribosyl-ATP pyrophosphohydrolase, EC 3.6.1.31
   H2O, water + 1-(5-Phospho-D-ribosyl)-ATP + 0.0140166 prot_G00275 -> Diphosphate, Pyrophosphate + 3 H+, proton + Phosphoribosyl-AMP  (chloroplast)
   Genes: ATBay_0_1G38650
   Rhea 22828, 22829; KEGG R04035; MetaNetX MNXR146121

6. 5-Amino-2-oxopentanoate:2-oxoglutarate aminotransferase, EC 2.6.1.9
   alpha-Ketoglutarate, 2-Oxoglutarate + H+, proton + L-Histidinol phosphate + 0.0235844 prot_G00047 -> Glutamate + 3-(Imidazol-4-yl)-2-oxopropyl phosphate  (chloroplast)
   Genes: ATBay_0_1G64670
   Rhea 23744, 23745; KEGG R03243; MetaNetX MNXR95852

7. 5-Amino-2-oxopentanoate:2-oxoglutarate aminotransferase (reversible), EC 2.6.1.9
   Glutamate + 3-(Imidazol-4-yl)-2-oxopropyl phosphate + 0.00324095 prot_G00047 -> alpha-Ketoglutarate, 2-Oxoglutarate + H+, proton + L-Histidinol phosphate  (chloroplast)
   Genes: ATBay_0_1G64670
   Rhea 23744, 23745; KEGG R03243; MetaNetX MNXR95852

8. 5-Amino-2-oxopentanoate:2-oxoglutarate aminotransferase, EC 2.6.1.9
   alpha-Ketoglutarate, 2-Oxoglutarate + H+, proton + L-Histidinol phosphate + 0.0254903 prot_G01206 -> Glutamate + 3-(Imidazol-4-yl)-2-oxopropyl phosphate  (chloroplast)
   Genes: ATBay_0_4G27640
   Rhea 23744, 23745; KEGG R03243; MetaNetX MNXR95852

9. 5-Amino-2-oxopentanoate:2-oxoglutarate aminotransferase (reversible), EC 2.6.1.9
   Glutamate + 3-(Imidazol-4-yl)-2-oxopropyl phosphate + 0.00350287 prot_G01206 -> alpha-Ketoglutarate, 2-Oxoglutarate + H+, proton + L-Histidinol phosphate  (chloroplast)
   Genes: ATBay_0_4G27640
   Rhea 23744, 23745; KEGG R03243; MetaNetX MNXR95852

10. L-histidinol-phosphate phosphohydrolase, EC 3.1.3.15
   H2O, water + L-Histidinol phosphate + 0.447825 prot_standard -> Orthophosphate + 2 H+, proton + L-histidinol  (chloroplast)
   Rhea 14465, 14466; KEGG R03013; MetaNetX MNXR100642

11. 1-(5-phospho-D-ribosyl)-AMP 1,6-hydrolase, EC 3.5.4.19
   H2O, water + Phosphoribosyl-AMP + 0.744248 prot_G00275 -> 5-(5-Phospho-D-ribosylaminoformimino)-1-(5-phosphoribosyl)-imidazole-4-carboxamide  (chloroplast)
   Genes: ATBay_0_1G38650
   Rhea 20049, 20050; KEGG R04037; MetaNetX MNXR146119

12. N-(5'-phospho-D-ribosylformimino)-5-amino-1- (5''-phospho-D-ribosyl)-4-imidazolecarboxamide ketol-isomerase;, EC 5.3.1.16
   5-(5-Phospho-D-ribosylaminoformimino)-1-(5-phosphoribosyl)-imidazole-4-carboxamide + 0.447825 prot_standard -> N-(5'-Phospho-D-1'-ribulosylformimino)-5-amino-1-(5''-phospho-D-ribosyl)-4-imidazolecarboxamide  (chloroplast)
   Rhea 15469, 15470; KEGG R04640; MetaNetX MNXR103169

13. 5-[(5-phospho-1-deoxy-D-ribulos-1-ylamino)methylideneamino]-1-(5-phospho-beta-D-ribosyl)imidazole-4-carboxamide D-erythro-1-(imidazol-4-yl)glycerol 3-phosphate-lyase (L-glutamine-hydrolysing; 5-amino-1-(5-phospho-beta-D-ribosyl)imidazole-4-carboxamide-forming), EC 4.3.2.10
   Glutamine + N-(5'-Phospho-D-1'-ribulosylformimino)-5-amino-1-(5''-phospho-D-ribosyl)-4-imidazolecarboxamide + 1.81741 prot_G01105 -> Glutamate + 3 H+, proton + D-erythro-1-(Imidazol-4-yl)glycerol 3-phosphate + 5-amino-1-(5-phospho-D-ribosyl)imidazole-4-carboxamide  (chloroplast)
   Genes: ATBay_0_4G33930
   Rhea 24793, 24794; KEGG R04558; MetaNetX MNXR188249

14. D-erythro-1-(Imidazol-4-yl)glycerol 3-phosphate hydro-lyase, EC 4.2.1.19
   D-erythro-1-(Imidazol-4-yl)glycerol 3-phosphate + 0.00811194 prot_G00782 -> H2O, water + 3-(Imidazol-4-yl)-2-oxopropyl phosphate  (chloroplast)
   Genes: ATBay_0_3G31730
   Rhea 11040, 11041; KEGG R03457; MetaNetX MNXR100813

15. D-erythro-1-(Imidazol-4-yl)glycerol 3-phosphate hydro-lyase, EC 4.2.1.19
   D-erythro-1-(Imidazol-4-yl)glycerol 3-phosphate + 0.00680083 prot_G01069 -> H2O, water + 3-(Imidazol-4-yl)-2-oxopropyl phosphate  (chloroplast)
   Genes: ATBay_0_4G22050
   Rhea 11040, 11041; KEGG R03457; MetaNetX MNXR100813

Genes: ATBay_0_1G18710, ATBay_0_1G52570, ATBay_0_1G64670, ATBay_0_4G27640, ATBay_0_3G31730, ATBay_0_4G22050, ATBay_0_1G38650, ATBay_0_4G33930